# Carbon metabolism - Rhizobium sp. ACO-34A
KEGG pathway rhia01200
Organism: Rhizobium sp. ACO-34A (Prokaryotes > Bacteria > Alphaproteobacteria > Rhizobium)
Genes are placed on KEGG's reference pathway by orthology. The organism may not use every step.
Only part of this genome's gene assignments is listed here.
Class: Pathway map

Carbon metabolism is the most basic aspect of life. This map presents an overall view of central carbon metabolism, where the number of carbons is shown for each compound denoted by a circle, excluding a cofactor (CoA, CoM, THF, or THMPT) that is replaced by an asterisk. The map contains carbon utilization pathways of glycolysis (map00010), pentose phosphate pathway (map00030), and citrate cycle (map00020), and six known carbon fixation pathways (map00710 and map00720) as well as some pathways of methane metabolism (map00680). The six carbon fixation pathways are: (1) reductive pentose phosphate cycle (Calvin cycle) in plants and cyanobacteria that perform oxygenic photosynthesis, (2) reductive citrate cycle in photosynthetic green sulfur bacteria and some chemolithoautotrophs, (3) 3-hydroxypropionate bi-cycle in photosynthetic green nonsulfur bacteria, two variants of 4-hydroxybutyrate pathways in Crenarchaeota called (4) hydroxypropionate-hydroxybutyrate cycle and (5) dicarboxylate-hydroxybutyrate cycle, and (6) reductive acetyl-CoA pathway in methanogenic bacteria.

## Glycine cleavage system (module M00621, partly present)
Step 1: Glycine + Lipoylprotein => [Protein]-S8-aminomethyldihydrolipoyllysine + CO2. Reaction R03425.
Step 2: [Protein]-S8-aminomethyldihydrolipoyllysine + Tetrahydrofolate <=> Dihydrolipoylprotein + 5,10-Methylenetetrahydrofolate + Ammonia (R04125, EC 2.1.2.10). Catalysed by glycine cleavage system T protein (aminomethyltransferase): gcvT (ACO34A_12205).
Step 3: Dihydrolipoylprotein => Lipoylprotein. Dihydrolipoylprotein + NAD+ <=> Lipoylprotein + NADH + H+ (R03815, EC 1.8.1.4). Catalysed by dihydrolipoyl dehydrogenase: ACO34A_10835, ACO34A_21170.
Step 4: From the substrate of step 2: Glycine + Tetrahydrofolate => Ammonia + 5,10-Methylenetetrahydrofolate. Glycine + Tetrahydrofolate + NAD+ <=> 5,10-Methylenetetrahydrofolate + Ammonia + CO2 + NADH + H+ (R01221, EC 1.4.1.27). Catalysed by dihydrolipoyl dehydrogenase: ACO34A_10835, ACO34A_21170; glycine cleavage system T protein (aminomethyltransferase): gcvT.

## Serine biosynthesis, glycerate-3P => serine (module M00020, partly present)
Step 1: 3-Phospho-D-glycerate => 3-Phosphonooxypyruvate. 3-Phospho-D-glycerate + NAD+ <=> 3-Phosphonooxypyruvate + NADH + H+ (R01513, EC 1.1.1.95). Catalysed by D-3-phosphoglycerate dehydrogenase / 2-oxoglutarate reductase: ACO34A_16350.
Step 2: 3-Phosphonooxypyruvate => O-Phospho-L-serine. Reaction R04173.
Step 3: O-Phospho-L-serine => L-Serine. O-Phospho-L-serine + H2O <=> L-Serine + Orthophosphate (R00582, EC 3.1.3.3). Catalysed by phosphoserine phosphatase: ACO34A_13475; phosphoserine phosphatase: ACO34A_05020.

## Further reactions
  Propanoyl-CoA => (S)-Methylmalonyl-CoA. ATP + Propanoyl-CoA + HCO3- <=> ADP + Orthophosphate + (S)-Methylmalonyl-CoA (R01859, EC 6.4.1.3). Catalysed by propionyl-CoA carboxylase beta subunit: ACO34A_17985.
  Acetoacetyl-CoA <=> Acetyl-CoA. 2 Acetyl-CoA <=> CoA + Acetoacetyl-CoA (R00238, EC 2.3.1.9). Catalysed by acetyl-CoA C-acetyltransferase: ACO34A_29325.
  CO2 + D-Ribulose 1,5-bisphosphate => 3-Phospho-D-glycerate. D-Ribulose 1,5-bisphosphate + CO2 + H2O <=> 2 3-Phospho-D-glycerate (R00024, EC 4.1.1.39). Catalysed by ribulose-bisphosphate carboxylase large chain: rbcL (ACO34A_18255).
  D-Ribulose 1,5-bisphosphate => 2-Phosphoglycolate + 3-Phospho-D-glycerate. D-Ribulose 1,5-bisphosphate + Oxygen <=> 3-Phospho-D-glycerate + 2-Phosphoglycolate (R03140, EC 4.1.1.39). Catalysed by ribulose-bisphosphate carboxylase large chain: rbcL.
  Glycine => L-Serine. 5,10-Methylenetetrahydrofolate + Glycine + H2O <=> Tetrahydrofolate + L-Serine (R00945, EC 2.1.2.1). Catalysed by glycine hydroxymethyltransferase: glyA (ACO34A_08735), glyA (ACO34A_27905).
  Acetate <=> Acetyl phosphate. ATP + Acetate <=> ADP + Acetyl phosphate (R00315, EC 2.7.2.1). Catalysed by acetate kinase: ACO34A_17580.
  Trimethylamine => 2-(Methylthio)ethanesulfonate. Trimethylamine + Coenzyme M <=> 2-(Methylthio)ethanesulfonate + Dimethylamine (R09124, EC 2.1.1.250). Catalysed by trimethylamine---corrinoid protein Co-methyltransferase: ACO34A_11605.
  2-Dehydro-3-deoxy-6-phospho-D-gluconate <=> D-Glyceraldehyde 3-phosphate + Pyruvate (R05605, EC 4.1.2.14). Catalysed by 2-dehydro-3-deoxyphosphogluconate aldolase / (4S)-4-hydroxy-2-oxoglutarate aldolase: ACO34A_17165.
  Oxaloacetate => Phosphoenolpyruvate. ATP + Oxaloacetate <=> ADP + Phosphoenolpyruvate + CO2 (R00341, EC 4.1.1.49). Catalysed by phosphoenolpyruvate carboxykinase (ATP): ACO34A_00170.
  Citrate <=> Isocitrate (R01324, EC 4.2.1.3). Catalysed by aconitate hydratase 2 / 2-methylisocitrate dehydratase: ACO34A_23180.
  D-Ribose 5-phosphate <=> 5-Phospho-alpha-D-ribose 1-diphosphate. ATP + D-Ribose 5-phosphate <=> AMP + 5-Phospho-alpha-D-ribose 1-diphosphate (R01049, EC 2.7.6.1). Catalysed by ribose-phosphate pyrophosphokinase: ACO34A_14715.
  (Z)-But-2-ene-1,2,3-tricarboxylate <=> (2S,3R)-3-Hydroxybutane-1,2,3-tricarboxylate. (2S,3R)-3-Hydroxybutane-1,2,3-tricarboxylate <=> (Z)-But-2-ene-1,2,3-tricarboxylate + H2O (R04425, EC 4.2.1.99). Catalysed by aconitate hydratase 2 / 2-methylisocitrate dehydratase: ACO34A_23180.
  (S)-Malate <=> Acetyl-CoA + Glyoxylate. (S)-Malate + CoA <=> Acetyl-CoA + H2O + Glyoxylate (R00472, EC 2.3.3.9). Catalysed by malate synthase: ACO34A_00245.
  Pyruvate => Acetyl-CoA. Pyruvate + CoA + NAD+ <=> Acetyl-CoA + CO2 + NADH + H+ (R00209, EC 1.2.1.104). Catalysed by pyruvate dehydrogenase E1 component subunit alpha: ACO34A_10805; pyruvate dehydrogenase E1 component subunit beta: ACO34A_10810, ACO34A_19480; dihydrolipoyl dehydrogenase: ACO34A_10835, ACO34A_21170; pyruvate dehydrogenase E2 component (dihydrolipoyllysine-residue acetyltransferase): ACO34A_26425, ACO34A_26950.
  2-Oxoglutarate => Succinyl-CoA. 2-Oxoglutarate + CoA + NAD+ <=> Succinyl-CoA + CO2 + NADH + H+ (R08549, EC 1.2.1.105). Catalysed by dihydrolipoyl dehydrogenase: ACO34A_10835, ACO34A_21170.
  Ammonia => Carbamoyl phosphate. ATP + Ammonia + HCO3- <=> ADP + Carbamoyl phosphate + H2O (R00150, EC 2.7.2.2). Catalysed by carbamate kinase: ACO34A_26530.
  Formaldehyde => Formate. S-(Hydroxymethyl)glutathione + NAD+ <=> S-Formylglutathione + NADH + H+ (R06983, EC 1.1.1.284). Catalysed by S-(hydroxymethyl)glutathione dehydrogenase / alcohol dehydrogenase: ACO34A_18375.
  D-Glucono-1,5-lactone => D-Gluconic acid. D-Glucono-1,5-lactone + H2O <=> D-Gluconic acid (R01519, EC 3.1.1.17). Catalysed by gluconolactonase: ACO34A_22655.

## Modules complete in this genome
  Citrate cycle, first carbon oxidation, oxaloacetate => 2-oxoglutarate (M00010)
  Citrate cycle, second carbon oxidation, 2-oxoglutarate => oxaloacetate (M00011)
  Glyoxylate cycle (M00012)
  PRPP biosynthesis, ribose-5P => PRPP (M00005)
  Entner-Doudoroff pathway, glucose-6P => glyceraldehyde-3P + pyruvate (M00008)
  Phosphate acetyltransferase-acetate kinase pathway, acetyl-CoA => acetate (M00579)
  Pyruvate oxidation, pyruvate => acetyl-CoA (M00307)
